Cardiolipin Biosynthesis CL(i-12:0/i-14:0/i-18:0/i-21:0) (SMP0051940, PW052848)

Organism: Homo sapiens
Category: Disease

Reactions and transport
1. NADH + Dihydroxyacetone phosphate + Hydrogen Ion => NAD + Glycerol 3-phosphate; enzyme: Glycerol-3-phosphate dehydrogenase [NAD(+)], cytoplasmic (GPD1)
2. Isododecanoyl-CoA + Glycerol 3-phosphate => Coenzyme A + LPA(i-12:0/0:0); enzyme: Glycerol-3-phosphate acyltransferase 1, mitochondrial (GPAM)
3. LPA(i-12:0/0:0) + Isotetradecanoyl-CoA => Coenzyme A + PA(i-12:0/i-14:0); enzyme: 1-acyl-sn-glycerol-3-phosphate acyltransferase epsilon (AGPAT5)
4. PA(i-12:0/i-14:0) + Cytidine triphosphate => Pyrophosphate + CDP-DG(i-12:0/i-14:0); enzyme: Phosphatidate cytidylyltransferase 2 (CDS2); EC 2.7.7.41
5. Glycerol 3-phosphate + CDP-DG(i-12:0/i-14:0) => Cytidine monophosphate + PGP(i-12:0/i-14:0); enzyme: CDP-diacylglycerol--glycerol-3-phosphate 3-phosphatidyltransferase, mitochondrial (PGS1); EC 2.7.8.5
6. PGP(i-12:0/i-14:0) + Water => PG(i-12:0/i-14:0) + Phosphate; enzyme: Phosphatidylglycerophosphatase and protein-tyrosine phosphatase 1 (PTPMT1)
7. CDP-DG(i-18:0/i-21:0) + PG(i-12:0/i-14:0) => Cytidine monophosphate + CL(i-12:0/i-14:0/i-18:0/i-21:0); enzyme: Cardiolipin synthase (CRLS1)

Linked pathways
Glycolysis via Dihydroxyacetone phosphate

Proteins
Phosphatidate cytidylyltransferase 2 (CDS2, O95674); Cardiolipin synthase (CRLS1, Q9UJA2); CDP-diacylglycerol--glycerol-3-phosphate 3-phosphatidyltransferase, mitochondrial (PGS1, Q32NB8); Glycerol-3-phosphate acyltransferase 1, mitochondrial (GPAM, Q9HCL2); Glycerol-3-phosphate dehydrogenase [NAD(+)], cytoplasmic (GPD1, P21695); Phosphatidylglycerophosphatase and protein-tyrosine phosphatase 1 (PTPMT1, Q8WUK0); 1-acyl-sn-glycerol-3-phosphate acyltransferase epsilon (AGPAT5, Q9NUQ2)

Metabolites
CDP-DG(i-12:0/i-14:0); CDP-DG(i-18:0/i-21:0); CL(i-12:0/i-14:0/i-18:0/i-21:0); Coenzyme A; Cytidine monophosphate; Cytidine triphosphate; Dihydroxyacetone phosphate; Glycerol 3-phosphate; Hydrogen Ion; Isododecanoyl-CoA; Isotetradecanoyl-CoA; LPA(i-12:0/0:0); NAD; NADH; PA(i-12:0/i-14:0); PG(i-12:0/i-14:0); PGP(i-12:0/i-14:0); Phosphate; Pyrophosphate; Water

Summary
Cardiolipin (CL) is an important component of the inner mitochondrial membrane where it constitutes about 20% of the total lipid composition. It is essential for the optimal function of numerous enzymes that are involved in mitochondrial energy metabolism. (Wikipedia) Cardiolipin biosynthesis occurs mainly in the mitochondria, but there also exists an alternative synthesis route for CDP-diacylglycerol that takes place in the endoplasmic reticulum. This second route may supplement this pathway. All membrane-localized enzymes are coloured dark green in the image. First, dihydroxyacetone phosphate (or glycerone phosphate) from glycolysis is used by the cytosolic enzyme glycerol-3-phosphate dehydrogenase [NAD(+)] to synthesize sn-glycerol 3-phosphate. Second, the mitochondrial outer membrane enzyme glycerol-3-phosphate acyltransferase esterifies an acyl-group to the sn-1 position of sn-glycerol 3-phosphate to form 1-acyl-sn-glycerol 3-phosphate (lysophosphatidic acid or LPA). Third, the enzyme 1-acyl-sn-glycerol-3-phosphate acyltransferase converts LPA into phosphatidic acid (PA or 1,2-diacyl-sn-glycerol 3-phosphate) by esterifying an acyl-group to the sn-2 position of the glycerol backbone. PA is then transferred to the inner mitochondrial membrane to continue cardiolipin synthesis. Fourth, magnesium-dependent phosphatidate cytidylyltransferase catalyzes the conversion of PA into CDP-diacylglycerol. Fifth, CDP-diacylglycerol--glycerol-3-phosphate 3-phosphatidyltransferase synthesizes phosphatidylglycerophosphate (PGP). Sixth, phosphatidylglycerophosphatase and protein-tyrosine phosphatase dephosphorylates PGP to form phosphatidylglycerol (PG). Last, cardiolipin synthase catalyzes the synthesis of cardiolipin by transferring a phosphatidyl group from a second CDP-diacylglycerol to PG. It requires a divalent metal cation cofactor. Newly synthesized cardiolipins undergo remodeling, a process carried out by the enzyme tafazzin. A mutated tafazzin gene disrupts this post-synthetic remodeling and causes Barth syndrome (BTHS), an X-linked human disease (PMID: 16973164). BTHS patients seem to lack acyl specificity and consequently, many potential cardiolipin species can exist (PMID: 16226238).

References
PMID 16678169, PMID 21173190, PMID 22409430, PMID 18238778, PMID 16460752, PMID 24549054, PMID 7772607, PMID 14702039, PMID 17974005